Organism: Bos taurus
Category: Metabolite Pathway / Metabolic
Propagated by homology from SMP0018772

Reactions among these elements
1. Dihydroxyacetone phosphate + NADH => Glycerol 3-phosphate + NAD; catalysed by Glycerol-3-phosphate dehydrogenase [NAD(+)], cytoplasmic (GPD1)
2. Stearoyl-CoA + Glycerol 3-phosphate => Coenzyme A + LysoPA(18:0/0:0); catalysed by Glycerol-3-phosphate acyltransferase (GNPAT), glycerol-3-phosphate acyltransferase
3. LysoPA(18:0/0:0) + Eicosatetraenoyl-CoA => Coenzyme A + PA(18:0/20:4(8Z,11Z,14Z,17Z)); catalysed by 1-Acyl-sn-glycerol-3-phosphate acyltransferase (AGPAT1)
4. PA(18:0/20:4(8Z,11Z,14Z,17Z)) + Water => DG(18:0/20:4(8Z,11Z,14Z,17Z)/0:0) + Phosphate; catalysed by Phosphatidate phosphatase
5. DG(18:0/20:4(8Z,11Z,14Z,17Z)/0:0) + Palmitoleyl-CoA => TG(18:0/20:4(8Z,11Z,14Z,17Z)/16:1(9Z)) + Coenzyme A; catalysed by Diacylglycerol O-acyltransferase

Proteins
Glycerol-3-phosphate dehydrogenase [NAD(+)], cytoplasmic (GPD1, Q5EA88)

Metabolites
Coenzyme A; DG(18:0/20:4(8Z,11Z,14Z,17Z)/0:0); Dihydroxyacetone phosphate; Eicosatetraenoyl-CoA; Glycerol 3-phosphate; Hydrogen Ion; LysoPA(18:0/0:0); NAD; NADH; PA(18:0/20:4(8Z,11Z,14Z,17Z)); Palmitoleyl-CoA; Phosphate; Stearoyl-CoA; TG(18:0/20:4(8Z,11Z,14Z,17Z)/16:1(9Z)); Water

Summary
A triglyceride (TG, triacylglycerol, TAG, or triacylglyceride) is an ester derived from glycerol and three fatty acids. Triglycerides are the main constituents of body fat in humans and other animals, as well as vegetable fat. They are also present in the blood to enable the bidirectional transference of adipose fat and blood glucose from the liver, and are a major component of human skin oils. (Wikipedia) De novo biosynthesis of triglycerides is also known as the phosphatidic acid pathway, and it is mainly associated with the liver and adipose tissue. All membrane-localized enzymes are coloured dark green in the image. First, dihydroxyacetone phosphate (or glycerone phosphate) from glycolysis is used by the cytosolic enzyme glycerol-3-phosphate dehydrogenase [NAD(+)] to synthesize sn-glycerol 3-phosphate. Second, the mitochondrial outer membrane enzyme glycerol-3-phosphate acyltransferase esterifies an acyl-group to the sn-1 position of sn-glycerol 3-phosphate to form 1-acyl-sn-glycerol 3-phosphate (lysophosphatidic acid or LPA). The next three steps are localized to the endoplasmic reticulum membrane. The enzyme 1-acyl-sn-glycerol-3-phosphate acyltransferase converts LPA into phosphatidic acid (1,2-diacyl-sn-glycerol 3-phosphate) by esterifying an acyl-group to the sn-2 position of the glycerol backbone. Next, magnesium-dependent phosphatidate phosphatase catalyzes the conversion of phosphatidic acid into diacylglycerol. Last, the enzyme diacylglycerol O-acyltransferase synthesizes triacylglycerol from diacylglycerol and a fatty acyl-CoA.

References
PMID 16305752, PMID 16276094, PMID 11860120, PMID 19393038, PMID 11827942, PMID 12077321

Pathway: De Novo Triacylglycerol Biosynthesis TG(18:0/20:4(8Z,11Z,14Z,17Z)/16:1(9Z)) (SMP0152483)